Fructose and mannose metabolism in Enterococcus casseliflavus EC20
Subsystem of KBase model GCF_000157355.2, a genome-scale metabolic model of Enterococcus casseliflavus EC20. It holds 7 reactions and 13 genes.
The model file names no subsystems; reactions are grouped by the subsystem or pathway that their identifiers have in BiGG, VMH, KEGG or MetaCyc, so a group may be only a fragment of its pathway.

- ATP + D-fructose-1-phosphate ⇌ ADP + H+ + D-fructose-1,6-bisphosphate in the cytosol. ATP:D-fructose-1-phosphate 6-phosphotransferase (EC 2.7.1.56), encoded by ECBG_RS13230 and ECBG_RS07270. KEGG R02071.
- NAD + Sorbitol 6-phosphate ⇌ NADH + H+ + D-fructose-6-phosphate in the cytosol. D-sorbitol-6-phosphate:NAD 2-oxidoreductase (EC 1.1.1.140), encoded by ECBG_RS13175 and ECBG_RS11370 and ECBG_RS13385. KEGG R07133.
- D-fructose-1-phosphate ⇌ Glycerone-phosphate + D-Glyceraldehyde in the cytosol. D-Fructose 1-phosphate D-glyceraldehyde-3-phosphate-lyase (EC 4.1.2.13), encoded by ECBG_RS13935 and ECBG_RS04680 and ECBG_RS13200 and ECBG_RS12920. KEGG R02568.
- L-Rhamnulose 1-phosphate ⇌ Glycerone-phosphate + L-Lactaldehyde in the cytosol. L-Rhamnulose-1-phosphate lactaldehyde-lyase (EC 4.1.2.19), encoded by ECBG_RS04120. KEGG R02263.
- L-Rhamnose ⇌ L-Rhamnulose in the cytosol. L-Rhamnose ketol-isomerase (EC 5.3.1.14), encoded by ECBG_RS04115. KEGG R02437.
- ATP + L-Rhamnulose ⇌ ADP + H+ + L-Rhamnulose 1-phosphate in the cytosol. ATP:L-rhamnulose 1-phosphotransferase (EC 2.7.1.5), encoded by ECBG_RS04110. KEGG R03014.
- D-mannose-6-phosphate ⇌ D-Mannose1-phosphate in the cytosol. D-Mannose 6-phosphate 1,6-phosphomutase (EC 5.4.2.8), encoded by ECBG_RS14170. KEGG R01818.

Genes: ECBG_RS13230, ECBG_RS07270, ECBG_RS04110, ECBG_RS13175, ECBG_RS11370, ECBG_RS13385, ECBG_RS13935, ECBG_RS04680, ECBG_RS13200, ECBG_RS12920, ECBG_RS04115, ECBG_RS04120, ECBG_RS14170